Xylan Metabolism in an organism or community that the file does not name
Subsystem of JB_bin_30_pep (JianfengLiu1/Biohydrogen_GEMs_iMeta), a genome-scale metabolic model of an organism or community that the file does not name. It holds 3 reactions and 3 genes.
The model file names no subsystems; reactions are grouped by the subsystem or pathway that their identifiers have in BiGG, VMH, KEGG or MetaCyc, so a group may be only a fragment of its pathway.

- 2 H2O + Xylotriose ⇌ 3 D-Xylose in the cytosol. Exo-xylosidase, encoded by JB_bin_30_GM000723 or JB_bin_30_GM000779. MetaNetX MNXR105259.
- H2O + Xylobiose ⇌ 2 D-Xylose in the cytosol. Exo-xylosidase, encoded by JB_bin_30_GM000723 or JB_bin_30_GM000779. MetaNetX MNXR105260.
- H2O + Xylan (8 backbone units, 2 glcur side chain) → 2 Xylan (4 backbone units, 1 glcur side chain) in the extracellular space. Xylanase (endo-acting) (extracellular), encoded by JB_bin_30_GM000612. MetaNetX MNXR105269.

Genes: JB_bin_30_GM000723, JB_bin_30_GM000779, JB_bin_30_GM000612